A KEGG organism pathway
Organism: Corynebacterium pseudotuberculosis 3/99-5 (Prokaryotes > Bacteria > Actinomycetota > Corynebacterium) (part 2 of 2)
The steps and any description are KEGG's general ones. This genome's genes are matched to them by orthology.

Further reactions:
  trans,trans-Farnesyl diphosphate <=> di-trans,poly-cis-Undecaprenyl diphosphate. trans,trans-Farnesyl diphosphate + 8 Isopentenyl diphosphate <=> di-trans,poly-cis-Undecaprenyl diphosphate + 8 Diphosphate (R06447, EC 2.5.1.31). Catalysed by undecaprenyl diphosphate synthase: uppS2 (Cp3995_1562).
  Acetyl-CoA <=> Malonyl-CoA. ATP + Acetyl-CoA + HCO3- <=> ADP + Orthophosphate + Malonyl-CoA (R00742, EC 6.4.1.2). Catalysed by acetyl-CoA/propionyl-CoA/long-chain acyl-CoA carboxylase, biotin carboxylase, biotin carboxyl carrier protein: accBC (Cp3995_0484).
  Phosphoenolpyruvate + Glycerone <=> Pyruvate + Glycerone phosphate (R01012, EC 2.7.1.121). Catalysed by phosphoenolpyruvate---glycerone phosphotransferase subunit DhaK: dhaK (Cp3995_1084).
  Pyruvate <=> Phosphoenolpyruvate. ATP + Pyruvate <=> ADP + Phosphoenolpyruvate (R00200, EC 2.7.1.40). Catalysed by pyruvate kinase: pyk (Cp3995_1385).
  Pyruvate <=> Acetyl-CoA. Pyruvate + CoA + NAD+ <=> Acetyl-CoA + CO2 + NADH + H+ (R00209, EC 1.2.1.104). Catalysed by pyruvate dehydrogenase E1 component: aceE (Cp3995_1539); dihydrolipoyl dehydrogenase: lpd; pyruvate dehydrogenase E2 component (dihydrolipoyllysine-residue acetyltransferase): aceF (Cp3995_1475).
  Oxaloacetate <=> Phosphoenolpyruvate. GTP + Oxaloacetate <=> GDP + Phosphoenolpyruvate + CO2 (R00431, EC 4.1.1.32). Catalysed by phosphoenolpyruvate carboxykinase (GTP): pckG (Cp3995_1997).
  Oxaloacetate <=> Phosphoenolpyruvate. ITP + Oxaloacetate <=> IDP + Phosphoenolpyruvate + CO2 (R00726, EC 4.1.1.32). Catalysed by phosphoenolpyruvate carboxykinase (GTP): pckG.
  L-Tyrosine <=> 3-(4-Hydroxyphenyl)pyruvate. L-Tyrosine + 2-Oxoglutarate <=> 3-(4-Hydroxyphenyl)pyruvate + L-Glutamate (R00734, EC 2.6.1.9). Catalysed by histidinol-phosphate aminotransferase: pat, hisC, cobC.
  Isopentenyl diphosphate + Geranyl diphosphate <=> 2-cis,6-trans-Farnesyl diphosphate. Geranyl diphosphate + Isopentenyl diphosphate <=> 2-cis,6-trans-Farnesyl diphosphate + Diphosphate (R08528, EC 2.5.1.68). Catalysed by short-chain Z-isoprenyl diphosphate synthase: uppS1 (Cp3995_0737).
  Dimethylallyl diphosphate <=> tRNA containing 6-isopentenyladenosine. Dimethylallyl diphosphate + tRNA adenine <=> Diphosphate + tRNA containing 6-isopentenyladenosine (R01122, EC 2.5.1.75). Catalysed by tRNA dimethylallyltransferase: miaA (Cp3995_1274).
  Dimethylallyl diphosphate <=> 1-Hydroxy-2-methyl-2-butenyl 4-diphosphate. Dimethylallyl diphosphate + 2 Oxidized ferredoxin + H2O <=> 1-Hydroxy-2-methyl-2-butenyl 4-diphosphate + 2 Reduced ferredoxin + 2 H+ (R08210, EC 1.17.7.4). Catalysed by 4-hydroxy-3-methylbut-2-en-1-yl diphosphate reductase: ispH.
  2,3-Dihydroxybenzoate <=> Enterochelin. 6 ATP + 3 2,3-Dihydroxybenzoate + 3 L-Serine <=> Enterochelin + 6 AMP + 6 Diphosphate (R07644, EC 6.3.2.14). Catalysed by enterobactin synthetase component D / holo-[acyl-carrier protein] synthase: entD (Cp3995_1307).
  (S)-2-Acetolactate <=> (R)-Acetoin. (S)-2-Acetolactate <=> (R)-Acetoin + CO2 (R02948, EC 4.1.1.5). Catalysed by acetolactate decarboxylase: alsD (Cp3995_0799).
  L-Valine <=> 3-Methyl-2-oxobutanoic acid. L-Valine + Pyruvate <=> 3-Methyl-2-oxobutanoic acid + L-Alanine (R01215, EC 2.6.1.66). Catalysed by alanine-synthesizing transaminase: aspC (Cp3995_1978).
  2-Oxoglutarate <=> Succinyl-CoA. 2-Oxoglutarate + CoA + NAD+ <=> Succinyl-CoA + CO2 + NADH + H+ (R08549, EC 1.2.1.105). Catalysed by dihydrolipoyl dehydrogenase: lpd; multifunctional 2-oxoglutarate metabolism enzyme: odhA (Cp3995_0810).
  L-Glutamate <=> L-Glutamyl 5-phosphate. ATP + L-Glutamate <=> ADP + L-Glutamyl 5-phosphate (R00239, EC 2.7.2.11). Catalysed by glutamate 5-kinase: proB (Cp3995_1623).
  L-Glutamate <=> N-Acetyl-L-glutamate. Acetyl-CoA + L-Glutamate <=> CoA + N-Acetyl-L-glutamate (R00259, EC 2.3.1.1). Catalysed by glutamate N-acetyltransferase / amino-acid N-acetyltransferase: argJ (Cp3995_0965); N-acetylglutamate synthase: Cp3995_1874.
  N-Acetyl-L-glutamate <=> N-Acetyl-L-glutamate 5-phosphate. ATP + N-Acetyl-L-glutamate <=> ADP + N-Acetyl-L-glutamate 5-phosphate (R02649, EC 2.7.2.8). Catalysed by acetylglutamate kinase: argB (Cp3995_0967).
  Uroporphyrinogen I <=> Coproporphyrinogen I. Uroporphyrinogen I <=> Coproporphyrinogen I + 4 CO2 (R04972, EC 4.1.1.37). Catalysed by uroporphyrinogen decarboxylase: hemE.
  Coproporphyrinogen III <=> Coproporphyrin III. Coproporphyrinogen III + 3 Oxygen <=> Coproporphyrin III + 3 Hydrogen peroxide (R04178, EC 1.3.3.15). Catalysed by protoporphyrinogen/coproporphyrinogen III oxidase: hemY.
  Protoporphyrin <=> Magnesium protoporphyrin. ATP + Protoporphyrin + Magnesium cation + H2O <=> ADP + Orthophosphate + Magnesium protoporphyrin + 2 H+ (R03877, EC 6.6.1.1). Catalysed by magnesium chelatase subunit I: Cp3995_1326.
  Heme <=> Heme O. Heme + H2O + trans,trans-Farnesyl diphosphate <=> Heme O + Diphosphate (R07411, EC 2.5.1.141). Catalysed by heme o synthase: ctaB (Cp3995_1121).
  Heme O <=> Heme A. Heme O + H2O + 2 Acceptor <=> Heme A + 2 Reduced acceptor (R07412, EC 1.17.99.9). Catalysed by heme a synthase: Cp3995_1120.
  Heme <=> Biliverdin. Heme + 6 Reduced ferredoxin + 3 Oxygen + 6 H+ <=> Biliverdin + Fe2+ + CO + 6 Oxidized ferredoxin + 3 H2O (R11579, EC 1.14.15.20). Catalysed by heme oxygenase (biliverdin-producing, ferredoxin): hmuO (Cp3995_1522).
  3-Phospho-D-glycerate <=> 3-Phospho-D-glyceroyl phosphate. ATP + 3-Phospho-D-glycerate <=> ADP + 3-Phospho-D-glyceroyl phosphate (R01512, EC 2.7.2.3). Catalysed by phosphoglycerate kinase: pgk (Cp3995_1130).
  3-Phospho-D-glycerate <=> 3-Phosphonooxypyruvate. 3-Phospho-D-glycerate + NAD+ <=> 3-Phosphonooxypyruvate + NADH + H+ (R01513, EC 1.1.1.95). Catalysed by D-3-phosphoglycerate dehydrogenase / 2-oxoglutarate reductase: serA (Cp3995_0910).
  L-Serine <=> Pyruvate. L-Serine <=> Pyruvate + Ammonia (R00220, EC 4.3.1.17, 4.3.1.19). Catalysed by L-serine dehydratase: sdaA (Cp3995_0369), sdaB (Cp3995_1182); threonine dehydratase: ilvA (Cp3995_1411).
  L-Serine <=> O-Phospho-L-serine. O-Phospho-L-serine + H2O <=> L-Serine + Orthophosphate (R00582, EC 3.1.3.3). Catalysed by phosphoserine phosphatase: serB (Cp3995_1708).
  O-Phospho-L-serine <=> 3-Phosphonooxypyruvate. O-Phospho-L-serine + 2-Oxoglutarate <=> 3-Phosphonooxypyruvate + L-Glutamate (R04173, EC 2.6.1.52). Catalysed by phosphoserine aminotransferase: serC (Cp3995_0613).
  L-Serine <=> L-Cysteine. L-Serine + Hydrogen sulfide <=> L-Cysteine + H2O (R00891, EC 4.2.1.22). Catalysed by cystathionine beta-synthase: cbs (Cp3995_0630).
  L-Serine <=> L-Cystathionine. L-Serine + L-Homocysteine <=> L-Cystathionine + H2O (R01290, EC 4.2.1.22). Catalysed by cystathionine beta-synthase: cbs.
  L-Homocysteine <=> L-Methionine. 5-Methyltetrahydrofolate + L-Homocysteine <=> Tetrahydrofolate + L-Methionine (R00946, EC 2.1.1.13). Catalysed by 5-methyltetrahydrofolate--homocysteine methyltransferase: metH (Cp3995_1072).
  2-(2'-Methylthio)ethylmalic acid <=> 3-(2'-Methylthio)ethylmalic acid (R08620, EC 4.2.1.170). Catalysed by 3-isopropylmalate/(R)-2-methylmalate dehydratase large subunit: leuC.
  2-Oxo-5-methylthiopentanoic acid <=> Homomethionine. 2-Oxo-5-methylthiopentanoic acid + L-Amino acid <=> Homomethionine + 2-Oxo acid (R08622, EC 2.6.1.-). Catalysed by branched-chain amino acid aminotransferase: ilvE.
  D-Glycerate <=> 2-Phospho-D-glycerate. D-Glycerate + ATP <=> 2-Phospho-D-glycerate + ADP (R08572, EC 2.7.1.165). Catalysed by glycerate 2-kinase: glxK (Cp3995_1378).
  2-Phospho-D-glycerate <=> Phosphoenolpyruvate. 2-Phospho-D-glycerate <=> Phosphoenolpyruvate + H2O (R00658, EC 4.2.1.11). Catalysed by enolase 1/2/3: eno (Cp3995_0725).
  2-Phospho-D-glycerate <=> 3-Phospho-D-glycerate (R01518, EC 5.4.2.11). Catalysed by 2,3-bisphosphoglycerate-dependent phosphoglycerate mutase: gpmA (Cp3995_0260).
  Ammonia <=> L-Glutamine. L-Glutamine + H2O <=> L-Glutamate + Ammonia (R00256, EC 3.5.1.2, 6.3.5.5). Catalysed by carbamoyl-phosphate synthase large subunit: carB; carbamoyl-phosphate synthase small subunit: carA; phosphoribosylformylglycinamidine synthase subunit PurQ / glutaminase: purQ (Cp3995_1777).
  L-Proline <=> (S)-1-Pyrroline-5-carboxylate. L-Proline + NAD+ <=> (S)-1-Pyrroline-5-carboxylate + NADH + H+ (R01248, EC 1.5.1.2). Catalysed by pyrroline-5-carboxylate reductase: proC (Cp3995_0266).
  L-Proline <=> (S)-1-Pyrroline-5-carboxylate. L-Proline + NADP+ <=> (S)-1-Pyrroline-5-carboxylate + NADPH + H+ (R01251, EC 1.5.1.2). Catalysed by pyrroline-5-carboxylate reductase: proC.
  ATP + Glycerol <=> ADP + sn-Glycerol 3-phosphate (R00847, EC 2.7.1.30). Catalysed by glycerol kinase: glpK (Cp3995_0096).
  Links sn-Glycerol 3-phosphate and Glycerol. sn-Glycerol 3-phosphate + H2O <=> Glycerol + Orthophosphate (R00841, EC 3.1.3.21). Catalysed by glycerol-1-phosphatase: nagD (Cp3995_0979).
  Phosphatidate <=> CDP-diacylglycerol. CTP + Phosphatidate <=> Diphosphate + CDP-diacylglycerol (R01799, EC 2.7.7.41). Catalysed by phosphatidate cytidylyltransferase: cdsA (Cp3995_1342).
  Phosphatidate <=> 1-Acyl-sn-glycerol 3-phosphate. Phosphatidate + CoA <=> 1-Acyl-sn-glycerol 3-phosphate + Acyl-CoA (R02241, EC 2.3.1.51). Catalysed by 1-acyl-sn-glycerol-3-phosphate acyltransferase: plsC (Cp3995_1454).
  Links Triacylglycerol and 1,2-Diacyl-sn-glycerol. Triacylglycerol + CoA <=> 1,2-Diacyl-sn-glycerol + Acyl-CoA (R02251, EC 2.3.1.20). Catalysed by diacylglycerol O-acyltransferase / trehalose O-mycolyltransferase / mycolyltransferase Ag85: cmtB (Cp3995_2012).
  ADP <=> ATP. ATP + NDP <=> ADP + Nucleoside triphosphate (R00331, EC 2.7.4.6). Catalysed by nucleoside-diphosphate kinase: ndk (Cp3995_1630).
  L-Glutamate 5-semialdehyde <=> L-Glutamyl 5-phosphate. L-Glutamate 5-semialdehyde + Orthophosphate + NADP+ <=> L-Glutamyl 5-phosphate + NADPH + H+ (R03313, EC 1.2.1.41). Catalysed by glutamate-5-semialdehyde dehydrogenase: proA (Cp3995_1619).
  N-Acetyl-L-glutamate 5-semialdehyde <=> N-Acetyl-L-glutamate 5-phosphate. N-Acetyl-L-glutamate 5-semialdehyde + Orthophosphate + NADP+ <=> N-Acetyl-L-glutamate 5-phosphate + NADPH + H+ (R03443, EC 1.2.1.38). Catalysed by N-acetyl-gamma-glutamyl-phosphate reductase: argC (Cp3995_0964).
  sn-Glycerol 3-phosphate <=> Glycerone phosphate. sn-Glycerol 3-phosphate + NAD+ <=> Glycerone phosphate + NADH + H+ (R00842, EC 1.1.1.94). Catalysed by glycerol-3-phosphate dehydrogenase (NAD(P)+): gpsA (Cp3995_0928).
  sn-Glycerol 3-phosphate <=> Glycerone phosphate. sn-Glycerol 3-phosphate + NADP+ <=> Glycerone phosphate + NADPH + H+ (R00844, EC 1.1.1.94). Catalysed by glycerol-3-phosphate dehydrogenase (NAD(P)+): gpsA.
  sn-Glycerol 3-phosphate <=> Glycerone phosphate. sn-Glycerol 3-phosphate + FAD <=> Glycerone phosphate + FADH2 (R00848, EC 1.1.5.3). Catalysed by glycerol-3-phosphate dehydrogenase: glpD (Cp3995_1919).
  D-Ribulose 5-phosphate <=> D-Xylulose 5-phosphate (R01529, EC 5.1.3.1). Catalysed by ribulose-phosphate 3-epimerase: rpe (Cp3995_1141).
  2-Polyprenyl-6-methoxy-1,4-benzoquinone <=> 2-Polyprenyl-3-methyl-6-methoxy-1,4-benzoquinone. 2-Polyprenyl-6-methoxy-1,4-benzoquinone + S-Adenosyl-L-methionine <=> 2-Polyprenyl-3-methyl-6-methoxy-1,4-benzoquinone + S-Adenosyl-L-homocysteine (R08774). Catalysed by demethylmenaquinone methyltransferase / 2-methoxy-6-polyprenyl-1,4-benzoquinol methylase: ubiE.
  D-Fructose 6-phosphate <=> D-Fructose 1,6-bisphosphate. ATP + D-Fructose 6-phosphate <=> ADP + D-Fructose 1,6-bisphosphate (R00756, EC 2.7.1.11). Catalysed by ATP-dependent phosphofructokinase / diphosphate-dependent phosphofructokinase: pfkA (Cp3995_0893).
  D-Fructose 1,6-bisphosphate <=> Glycerone phosphate + D-Glyceraldehyde 3-phosphate (R01068, EC 4.1.2.13). Catalysed by fructose-bisphosphate aldolase, class II: fbaA (Cp3995_1911).
  D-Glyceraldehyde 3-phosphate <=> Glycerone phosphate (R01015, EC 5.3.1.1). Catalysed by triosephosphate isomerase (TIM): tpiA (Cp3995_1129).
  D-Glyceraldehyde 3-phosphate <=> 3-Phospho-D-glyceroyl phosphate. D-Glyceraldehyde 3-phosphate + Orthophosphate + NAD+ <=> 3-Phospho-D-glyceroyl phosphate + NADH + H+ (R01061, EC 1.2.1.12). Catalysed by glyceraldehyde 3-phosphate dehydrogenase (phosphorylating): gapA (Cp3995_0704), gap (Cp3995_1131).
  D-Glyceraldehyde 3-phosphate + D-Fructose 6-phosphate <=> D-Erythrose 4-phosphate + D-Xylulose 5-phosphate. D-Fructose 6-phosphate + D-Glyceraldehyde 3-phosphate <=> D-Erythrose 4-phosphate + D-Xylulose 5-phosphate (R01067, EC 2.2.1.1). Catalysed by transketolase: tkt (Cp3995_1122).
  D-Glyceraldehyde 3-phosphate + Sedoheptulose 7-phosphate <=> D-Xylulose 5-phosphate + D-Ribose 5-phosphate. Sedoheptulose 7-phosphate + D-Glyceraldehyde 3-phosphate <=> D-Ribose 5-phosphate + D-Xylulose 5-phosphate (R01641, EC 2.2.1.1). Catalysed by transketolase: tkt.
  D-Ribose 5-phosphate <=> 5-Phospho-alpha-D-ribose 1-diphosphate. ATP + D-Ribose 5-phosphate <=> AMP + 5-Phospho-alpha-D-ribose 1-diphosphate (R01049, EC 2.7.6.1). Catalysed by ribose-phosphate pyrophosphokinase: prsA (Cp3995_0716).
  D-Ribose 5-phosphate <=> D-Ribulose 5-phosphate (R01056, EC 5.3.1.6). Catalysed by ribose 5-phosphate isomerase B: rpiB (Cp3995_1646).
  D-Glyceraldehyde 3-phosphate + Sedoheptulose 7-phosphate <=> D-Erythrose 4-phosphate + D-Fructose 6-phosphate. Sedoheptulose 7-phosphate + D-Glyceraldehyde 3-phosphate <=> D-Erythrose 4-phosphate + D-Fructose 6-phosphate (R08575, EC 2.2.1.2). Catalysed by transaldolase: tal (Cp3995_1123).
  D-Fructose 6-phosphate <=> D-Fructose 1,6-bisphosphate. D-Fructose 1,6-bisphosphate + H2O <=> D-Fructose 6-phosphate + Orthophosphate (R00762, EC 3.1.3.11). Catalysed by fructose-1,6-bisphosphatase II: glpX (Cp3995_0750).
  D-Fructose 6-phosphate <=> D-Fructose 1,6-bisphosphate. Diphosphate + D-Fructose 6-phosphate <=> Orthophosphate + D-Fructose 1,6-bisphosphate (R00764, EC 2.7.1.90). Catalysed by ATP-dependent phosphofructokinase / diphosphate-dependent phosphofructokinase: pfkA.
  2-Oxoadipate <=> Glutaryl-CoA. 2-Oxoadipate + CoA + NAD+ <=> Glutaryl-CoA + CO2 + NADH + H+ (R01933, EC 1.2.1.-). Catalysed by dihydrolipoyl dehydrogenase: lpd.
  Indole <=> L-Tryptophan. L-Serine + Indole <=> L-Tryptophan + H2O (R00674, EC 4.2.1.20). Catalysed by tryptophan synthase alpha chain: trpA; tryptophan synthase beta chain: trpB.
  Propanoyl-CoA <=> (S)-Methylmalonyl-CoA. ATP + Propanoyl-CoA + HCO3- <=> ADP + Orthophosphate + (S)-Methylmalonyl-CoA (R01859, EC 6.4.1.3). Catalysed by acetyl-CoA/propionyl-CoA/long-chain acyl-CoA carboxylase, biotin carboxylase, biotin carboxyl carrier protein: accBC; propionyl-CoA/long-chain acyl-CoA carboxylase carboxyl transferase subunit: pccB1 (Cp3995_0494), pccB2 (Cp3995_0495); acyl-CoA carboxylase epsilon subunit: Cp3995_0493.
  Prephenate <=> 3-(4-Hydroxyphenyl)pyruvate. Prephenate + NAD+ <=> 3-(4-Hydroxyphenyl)pyruvate + CO2 + NADH + H+ (R01728, EC 1.3.1.12). Catalysed by prephenate dehydrogenase: tyrA (Cp3995_0133).
  Isocitrate <=> Oxalosuccinate. Isocitrate + NADP+ <=> Oxalosuccinate + NADPH + H+ (R01899, EC 1.1.1.42). Catalysed by isocitrate dehydrogenase: icd (Cp3995_0464).
  Oxalosuccinate <=> 2-Oxoglutarate. Oxalosuccinate <=> 2-Oxoglutarate + CO2 (R00268, EC 1.1.1.42). Catalysed by isocitrate dehydrogenase: icd.
  (S)-Malate <=> Oxaloacetate. (S)-Malate + Quinone <=> Oxaloacetate + Hydroquinone (R00361, EC 1.1.5.4). Catalysed by malate dehydrogenase (quinone): mqo (Cp3995_1327).
  (S)-Malate <=> Fumarate. (S)-Malate <=> Fumarate + H2O (R01082, EC 4.2.1.2). Catalysed by fumarate hydratase, class II: fumC (Cp3995_0749).
  D-Glucose 1-phosphate <=> alpha-D-Glucose 6-phosphate (R00959, EC 5.4.2.2). Catalysed by phosphoglucomutase: pgm1 (Cp3995_1736).
  alpha-D-Glucose 6-phosphate <=> beta-D-Glucose 6-phosphate (R02739, EC 5.3.1.9). Catalysed by glucose-6-phosphate isomerase: pgi (Cp3995_0649).
  beta-D-Glucose 6-phosphate <=> D-Glucono-1,5-lactone 6-phosphate. beta-D-Glucose 6-phosphate + NADP+ <=> D-Glucono-1,5-lactone 6-phosphate + NADPH + H+ (R02736, EC 1.1.1.363, 1.1.1.49). Catalysed by glucose-6-phosphate 1-dehydrogenase: zwf (Cp3995_1124).
  D-Glucono-1,5-lactone 6-phosphate <=> 6-Phospho-D-gluconate. D-Glucono-1,5-lactone 6-phosphate + H2O <=> 6-Phospho-D-gluconate (R02035, EC 3.1.1.31). Catalysed by 6-phosphogluconolactonase: pgl (Cp3995_1126).
  6-Phospho-D-gluconate <=> D-Ribulose 5-phosphate. 6-Phospho-D-gluconate + NADP+ <=> D-Ribulose 5-phosphate + CO2 + NADPH + H+ (R01528, EC 1.1.1.44). Catalysed by 6-phosphogluconate dehydrogenase: gnd (Cp3995_1028).
  6-Phospho-D-gluconate <=> D-Ribulose 5-phosphate. 6-Phospho-D-gluconate + NAD+ <=> D-Ribulose 5-phosphate + CO2 + NADH + H+ (R10221, EC 1.1.1.343). Catalysed by 6-phosphogluconate dehydrogenase: gnd.
  beta-D-Glucose 6-phosphate <=> D-Glucono-1,5-lactone 6-phosphate. beta-D-Glucose 6-phosphate + NAD+ <=> D-Glucono-1,5-lactone 6-phosphate + NADH + H+ (R10907, EC 1.1.1.363). Catalysed by glucose-6-phosphate 1-dehydrogenase: zwf.
  alpha-D-Glucose 6-phosphate <=> beta-D-Fructose 6-phosphate (R02740, EC 5.3.1.9). Catalysed by glucose-6-phosphate isomerase: pgi.
  alpha-D-Glucose 6-phosphate <=> D-Fructose 6-phosphate (R13199, EC 5.3.1.9). Catalysed by glucose-6-phosphate isomerase: pgi.
  D-Glucose 1-phosphate <=> D-Glucose 6-phosphate (R08639, EC 5.4.2.2). Catalysed by phosphoglucomutase: pgm1.
  D-Glucose 6-phosphate <=> D-Glucose. ATP + D-Glucose <=> ADP + D-Glucose 6-phosphate (R00299, EC 2.7.1.2). Catalysed by glucokinase: glk (Cp3995_1455), nanK (Cp3995_2128).
  D-Gluconic acid <=> 6-Phospho-D-gluconate. ATP + D-Gluconic acid <=> ADP + 6-Phospho-D-gluconate (R01737, EC 2.7.1.12). Catalysed by gluconokinase: idnK (Cp3995_0140).
  D-Glucose 6-phosphate <=> D-Fructose 6-phosphate (R00771, EC 5.3.1.9). Catalysed by glucose-6-phosphate isomerase: pgi.
  D-Glucose 6-phosphate <=> 1D-myo-Inositol 3-phosphate (R07324, EC 5.5.1.4). Catalysed by myo-inositol-1-phosphate synthase: ino1 (Cp3995_0068).
  1D-myo-Inositol 3-phosphate <=> myo-Inositol. 1D-myo-Inositol 3-phosphate + H2O <=> myo-Inositol + Orthophosphate (R01187, EC 3.1.3.25). Catalysed by myo-inositol-1(or 4)-monophosphatase: impA (Cp3995_1391).
  Starch <=> D-Glucose 1-phosphate. Starch + Orthophosphate <=> Amylose + D-Glucose 1-phosphate (R02111, EC 2.4.1.1). Catalysed by glycogen phosphorylase: glgP (Cp3995_1382); 4-alpha-glucanotransferase: malQ (Cp3995_1576); pullulanase: pulA (Cp3995_0715).
  L-Homoserine <=> O-Succinyl-L-homoserine. Succinyl-CoA + L-Homoserine <=> CoA + O-Succinyl-L-homoserine (R01777, EC 2.3.1.46). Catalysed by homoserine O-acetyltransferase/O-succinyltransferase: metX (Cp3995_0455).
  Succinate <=> Fumarate. Quinone + Succinate <=> Hydroquinone + Fumarate (R02164, EC 1.3.5.1). Catalysed by succinate dehydrogenase flavoprotein subunit: sdhA (Cp3995_0245); succinate dehydrogenase iron-sulfur subunit: sdhB (Cp3995_0246); succinate dehydrogenase cytochrome b subunit: sdhC (Cp3995_0244).
  Succinate <=> Succinyl-CoA. Succinyl-CoA + Acetate <=> Acetyl-CoA + Succinate (R10343, EC 2.8.3.18). Catalysed by succinyl-CoA:acetate CoA-transferase: cat1 (Cp3995_1755).
  L-Threonine <=> 2-Oxobutanoate. L-Threonine <=> 2-Oxobutanoate + Ammonia (R00996, EC 4.3.1.19). Catalysed by threonine dehydratase: ilvA.
  Fe-coproporphyrin III <=> Coproporphyrin III. Fe-coproporphyrin III + 2 H+ <=> Coproporphyrin III + Fe2+ (R11329, EC 4.99.1.9). Catalysed by protoporphyrin/coproporphyrin ferrochelatase: hemH.
  Aminofructose 6-phosphate <=> Iminoerythrose 4-phosphate. Aminofructose 6-phosphate + D-Ribose 5-phosphate <=> Iminoerythrose 4-phosphate + Sedoheptulose 7-phosphate (R06590, EC 2.2.1.1). Catalysed by transketolase: tkt.
  AMP <=> ADP. ATP + AMP <=> 2 ADP (R00127, EC 2.7.4.3). Catalysed by adenylate kinase: adk (Cp3995_0389).
  IMP <=> 1-(5'-Phosphoribosyl)-5-formamido-4-imidazolecarboxamide. IMP + H2O <=> 1-(5'-Phosphoribosyl)-5-formamido-4-imidazolecarboxamide (R01127, EC 3.5.4.10). Catalysed by phosphoribosylaminoimidazolecarboxamide formyltransferase / IMP cyclohydrolase: purH (Cp3995_0656).
  IMP <=> Xanthosine 5'-phosphate. IMP + NAD+ + H2O <=> Xanthosine 5'-phosphate + NADH + H+ (R01130, EC 1.1.1.205). Catalysed by IMP dehydrogenase: guaB (Cp3995_0429), guaB2 (Cp3995_0430).
  Xanthosine 5'-phosphate <=> Xanthine. Xanthosine 5'-phosphate + Diphosphate <=> Xanthine + 5-Phospho-alpha-D-ribose 1-diphosphate (R02142, EC 2.4.2.8). Catalysed by hypoxanthine phosphoribosyltransferase: hpt (Cp3995_1842).
  Xanthosine 5'-phosphate <=> Xanthosine. Xanthosine 5'-phosphate + H2O <=> Xanthosine + Orthophosphate (R02719, EC 3.1.3.5). Catalysed by 5'-nucleotidase: Cp3995_1542.
  Xanthosine <=> Xanthine. Xanthosine + Orthophosphate <=> Xanthine + alpha-D-Ribose 1-phosphate (R02297, EC 2.4.2.1). Catalysed by purine-nucleoside phosphorylase: deoD (Cp3995_0162).
  L-Asparagine <=> L-Aspartate. L-Asparagine + H2O <=> L-Aspartate + Ammonia (R00485, EC 3.5.1.1). Catalysed by L-asparaginase: ansA (Cp3995_0371).
  L-Asparagine <=> L-Aspartate. ATP + L-Aspartate + L-Glutamine + H2O <=> AMP + Diphosphate + L-Asparagine + L-Glutamate (R00578, EC 6.3.5.4). Catalysed by asparagine synthase (glutamine-hydrolysing): asnB (Cp3995_1466).
  (S)-Lactate <=> Pyruvate. (S)-Lactate + NAD+ <=> Pyruvate + NADH + H+ (R00703, EC 1.1.1.27). Catalysed by L-lactate dehydrogenase: ldh (Cp3995_0304), ldh (Cp3995_2050).
  Ethanol <=> Acetaldehyde. Ethanol + NAD+ <=> Acetaldehyde + NADH + H+ (R00754, EC 1.1.1.1). Catalysed by alcohol dehydrogenase, propanol-preferring: adhA (Cp3995_1944).
  5-Phosphoribosylamine <=> 5-Phospho-alpha-D-ribose 1-diphosphate. 5-Phosphoribosylamine + Diphosphate + L-Glutamate <=> L-Glutamine + 5-Phospho-alpha-D-ribose 1-diphosphate + H2O (R01072, EC 2.4.2.14). Catalysed by amidophosphoribosyltransferase: purF (Cp3995_1771).
  L-Leucine <=> 4-Methyl-2-oxopentanoate. L-Leucine + 2-Oxoglutarate <=> 4-Methyl-2-oxopentanoate + L-Glutamate (R01090, EC 2.6.1.42). Catalysed by branched-chain amino acid aminotransferase: ilvE.
  alpha-D-Glucose <=> beta-D-Glucose (R01602, EC 5.1.3.3). Catalysed by aldose 1-epimerase: yihR (Cp3995_0818).
  beta-D-Glucose <=> beta-D-Glucose 6-phosphate. ATP + beta-D-Glucose <=> ADP + beta-D-Glucose 6-phosphate (R01600, EC 2.7.1.2). Catalysed by glucokinase: glk, nanK.
  beta-D-Glucose <=> beta-D-Glucose 6-phosphate. Polyphosphate + beta-D-Glucose <=> Polyphosphate + beta-D-Glucose 6-phosphate (R02187, EC 2.7.1.63). Catalysed by polyphosphate glucokinase: ppgK (Cp3995_1234).
  Apo-[acyl-carrier protein] <=> Acyl-carrier protein. CoA + Apo-[acyl-carrier protein] <=> Adenosine 3',5'-bisphosphate + Acyl-carrier protein (R01625, EC 2.7.8.7). Catalysed by holo-[acyl-carrier protein] synthase: acpS (Cp3995_1687); enterobactin synthetase component D / holo-[acyl-carrier protein] synthase: entD.
  alpha-D-Glucose <=> alpha-D-Glucose 6-phosphate. ATP + alpha-D-Glucose <=> ADP + alpha-D-Glucose 6-phosphate (R01786, EC 2.7.1.2). Catalysed by glucokinase: glk, nanK.
  alpha-D-Glucose <=> alpha-D-Glucose 6-phosphate. Polyphosphate + alpha-D-Glucose <=> Polyphosphate + alpha-D-Glucose 6-phosphate (R02189, EC 2.7.1.63). Catalysed by polyphosphate glucokinase: ppgK.
  N-Acetylornithine <=> N-Acetyl-L-glutamate 5-semialdehyde. N-Acetylornithine + 2-Oxoglutarate <=> N-Acetyl-L-glutamate 5-semialdehyde + L-Glutamate (R02283, EC 2.6.1.11). Catalysed by acetylornithine/N-succinyldiaminopimelate aminotransferase: argD (Cp3995_0968), argD (Cp3995_0969).
  5-Phosphoribosylamine <=> 5'-Phosphoribosylglycinamide. ATP + 5-Phosphoribosylamine + Glycine <=> ADP + Orthophosphate + 5'-Phosphoribosylglycinamide (R04144, EC 6.3.4.13). Catalysed by phosphoribosylamine---glycine ligase: purD (Cp3995_1786).
  5'-Phosphoribosylglycinamide <=> 5'-Phosphoribosyl-N-formylglycinamide. 10-Formyltetrahydrofolate + 5'-Phosphoribosylglycinamide <=> Tetrahydrofolate + 5'-Phosphoribosyl-N-formylglycinamide (R04325, EC 2.1.2.2). Catalysed by phosphoribosylglycinamide formyltransferase 1: purN (Cp3995_0655).
  5'-Phosphoribosyl-N-formylglycinamide <=> 2-(Formamido)-N1-(5'-phosphoribosyl)acetamidine. ATP + 5'-Phosphoribosyl-N-formylglycinamide + L-Glutamine + H2O <=> ADP + Orthophosphate + 2-(Formamido)-N1-(5'-phosphoribosyl)acetamidine + L-Glutamate (R04463, EC 6.3.5.3). Catalysed by phosphoribosylformylglycinamidine synthase subunit PurS: purS (Cp3995_1778); phosphoribosylformylglycinamidine synthase subunit PurQ / glutaminase: purQ; phosphoribosylformylglycinamidine synthase subunit PurL: purL (Cp3995_1776).
  2-(Formamido)-N1-(5'-phosphoribosyl)acetamidine <=> Aminoimidazole ribotide. ATP + 2-(Formamido)-N1-(5'-phosphoribosyl)acetamidine <=> ADP + Orthophosphate + Aminoimidazole ribotide (R04208, EC 6.3.3.1). Catalysed by phosphoribosylformylglycinamidine cyclo-ligase: purM (Cp3995_1770).
  Aminoimidazole ribotide <=> 5-Carboxyamino-1-(5-phospho-D-ribosyl)imidazole. ATP + Aminoimidazole ribotide + HCO3- <=> ADP + Orthophosphate + 5-Carboxyamino-1-(5-phospho-D-ribosyl)imidazole (R07404, EC 6.3.4.18). Catalysed by 5-(carboxyamino)imidazole ribonucleotide synthase: purK (Cp3995_0499).
  5-Carboxyamino-1-(5-phospho-D-ribosyl)imidazole <=> 1-(5-Phospho-D-ribosyl)-5-amino-4-imidazolecarboxylate (R07405, EC 5.4.99.18). Catalysed by 5-(carboxyamino)imidazole ribonucleotide mutase: purE (Cp3995_0500).
  1-(5-Phospho-D-ribosyl)-5-amino-4-imidazolecarboxylate <=> 1-(5'-Phosphoribosyl)-5-amino-4-(N-succinocarboxamide)-imidazole. ATP + 1-(5-Phospho-D-ribosyl)-5-amino-4-imidazolecarboxylate + L-Aspartate <=> ADP + Orthophosphate + 1-(5'-Phosphoribosyl)-5-amino-4-(N-succinocarboxamide)-imidazole (R04591, EC 6.3.2.6). Catalysed by phosphoribosylaminoimidazole-succinocarboxamide synthase: purC (Cp3995_1782).
  1-(5'-Phosphoribosyl)-5-amino-4-(N-succinocarboxamide)-imidazole <=> 1-(5'-Phosphoribosyl)-5-amino-4-imidazolecarboxamide. 1-(5'-Phosphoribosyl)-5-amino-4-(N-succinocarboxamide)-imidazole <=> Fumarate + 1-(5'-Phosphoribosyl)-5-amino-4-imidazolecarboxamide (R04559, EC 4.3.2.2). Catalysed by adenylosuccinate lyase: purB (Cp3995_1783).
  1-(5'-Phosphoribosyl)-5-amino-4-imidazolecarboxamide <=> 1-(5'-Phosphoribosyl)-5-formamido-4-imidazolecarboxamide. 10-Formyltetrahydrofolate + 1-(5'-Phosphoribosyl)-5-amino-4-imidazolecarboxamide <=> Tetrahydrofolate + 1-(5'-Phosphoribosyl)-5-formamido-4-imidazolecarboxamide (R04560, EC 2.1.2.3). Catalysed by phosphoribosylaminoimidazolecarboxamide formyltransferase / IMP cyclohydrolase: purH.
  5'-Phosphoribosylglycinamide <=> 5'-Phosphoribosyl-N-formylglycinamide. Formate + ATP + 5'-Phosphoribosylglycinamide <=> ADP + Orthophosphate + 5'-Phosphoribosyl-N-formylglycinamide (R06974, EC 6.3.1.21). Catalysed by phosphoribosylglycinamide formyltransferase 2: purT (Cp3995_1887).
  2-Octaprenyl-6-methoxy-1,4-benzoquinone <=> 2-Octaprenyl-3-methyl-6-methoxy-1,4-benzoquinone. 2-Octaprenyl-6-methoxy-1,4-benzoquinone + S-Adenosyl-L-methionine <=> 2-Octaprenyl-3-methyl-6-methoxy-1,4-benzoquinone + S-Adenosyl-L-homocysteine (R04990). Catalysed by demethylmenaquinone methyltransferase / 2-methoxy-6-polyprenyl-1,4-benzoquinol methylase: ubiE.
  Very-long-chain acyl-CoA <=> Very-long-chain alpha-carboxyacyl-CoA. ATP + Very-long-chain acyl-CoA + HCO3- <=> ADP + Orthophosphate + Very-long-chain alpha-carboxyacyl-CoA (R13256, EC 6.4.1.-). Catalysed by acetyl-CoA/propionyl-CoA/long-chain acyl-CoA carboxylase, biotin carboxylase, biotin carboxyl carrier protein: accBC; long-chain acyl-CoA carboxylase carboxyl transferase subunit: accD (Cp3995_2005); propionyl-CoA/long-chain acyl-CoA carboxylase carboxyl transferase subunit: pccB1, pccB2; acyl-CoA carboxylase epsilon subunit: Cp3995_0493.
  Meromycolic acid <=> Meromycoloyl-[acp Pks13]. ATP + Meromycolic acid + Acyl-carrier protein <=> AMP + Diphosphate + Meromycoloyl-[acp Pks13] (R13274, EC 6.2.1.-). Catalysed by fatty acyl-AMP ligase FadD32: fadD32 (Cp3995_2007).
  Trehalose mycolic-beta-ketoester <=> Trehalose monomycolate. Trehalose monomycolate + NADP+ <=> Trehalose mycolic-beta-ketoester + NADPH + H+ (R13276). Catalysed by mycolic acid reductase: Cp3995_1676.
  Trehalose monomycolate <=> Trehalose dimycolate + alpha,alpha-Trehalose. 2 Trehalose monomycolate <=> alpha,alpha-Trehalose + Trehalose dimycolate (R13277, EC 2.3.1.122). Catalysed by diacylglycerol O-acyltransferase / trehalose O-mycolyltransferase / mycolyltransferase Ag85: cmtB.
  Links Sinigrin and Sinigrin-6-phosphate. Sinigrin + Protein N(pi)-phospho-L-histidine <=> Sinigrin-6-phosphate + Protein histidine (R13791, EC 2.7.1.-). Catalysed by beta-glucoside PTS system EIICBA component: ptsG (Cp3995_0948).
  UDP-glucose <=> D-Glucose 1-phosphate. UTP + D-Glucose 1-phosphate <=> Diphosphate + UDP-glucose (R00289, EC 2.7.7.9). Catalysed by UTP--glucose-1-phosphate uridylyltransferase: galU (Cp3995_0679).
  Sucrose <=> D-Fructose. Sucrose + H2O <=> D-Fructose + D-Glucose (R00801, EC 3.2.1.26). Catalysed by beta-fructofuranosidase: scrB (Cp3995_0798).
  UDP-glucose <=> alpha,alpha'-Trehalose 6-phosphate. UDP-glucose + alpha-D-Glucose 6-phosphate <=> UDP + alpha,alpha'-Trehalose 6-phosphate (R02737, EC 2.4.1.15). Catalysed by trehalose 6-phosphate synthase: otsA (Cp3995_1800).
  alpha,alpha'-Trehalose 6-phosphate <=> alpha,alpha-Trehalose. alpha,alpha'-Trehalose 6-phosphate + H2O <=> alpha,alpha-Trehalose + Orthophosphate (R02778, EC 3.1.3.12). Catalysed by trehalose 6-phosphate phosphatase: otsB (Cp3995_1802).
  Prephytoene diphosphate <=> all-trans-Phytoene + Diphosphate (R07270, EC 2.5.1.32). Catalysed by 15-cis-phytoene synthase: crtB.
  Enzyme N6-(dihydrolipoyl)lysine + NAD+ <=> Enzyme N6-(lipoyl)lysine + NADH + H+ (R07618, EC 1.8.1.4). Catalysed by dihydrolipoyl dehydrogenase: lpd.

Other genes on the map:
  ppsA (Cp3995_2006): Phthiocerol synthesis polyketide synthase type I PpsA [K12437]

This pathway is Biosynthesis of secondary metabolites - Corynebacterium pseudotuberculosis 3/99-5.
KEGG pathway cpl01110

Modules complete in this genome:
  Cysteine biosynthesis, serine => cysteine (M00021)
  Shikimate pathway, phosphoenolpyruvate + erythrose-4P => chorismate (M00022)
  Tryptophan biosynthesis, chorismate => tryptophan (M00023)
  C10-C20 isoprenoid biosynthesis, bacteria (M00364)
  C10-C20 isoprenoid biosynthesis, archaea (M00365)
  Histidine biosynthesis, PRPP => histidine (M00026)
  Threonine biosynthesis, aspartate => homoserine => threonine (M00018)
  C5 isoprenoid biosynthesis, non-mevalonate pathway (M00096)
  Leucine biosynthesis, 2-oxoisovalerate => 2-oxoisocaproate (M00432)
  dTDP-L-Rha biosynthesis, Glc-1P => dTDP-L-Rha (M00793)
